Shewanella_sp_NWS_MAG_00001_testmultiplegenomes (TheMEMOLab/SalmonMicrobialGenomeAtlas_SMGA), a genome-scale metabolic model of an organism or community that the file does not name: subsystems with one or two reactions
The model file names no subsystems; reactions are grouped by the subsystem or pathway that their identifiers have in BiGG, VMH, KEGG or MetaCyc, so a group may be only a fragment of its pathway.

(aminomethyl)phosphonate degradation
- H2O + Diphosphate → H+ + 2 Phosphate in the cytosol. diphosphate phosphohydrolase (EC 3.6.1.1), encoded by Shewanella_sp._NWS_MAG_00001__testmultiplegenomes.RAST.CDS.3356.

iron reduction and absorption
- H+ + 2 Fe2+ + NAD+ ⇌ 2 Iron (Fe3+) + NADH in the cytosol. Fe2 plus NAD plus oxidoreductase (EC 1.16.1.7), encoded by unknown gene.

Nitrogen metabolism
- H+ + Bicarbonate ⇌ H2O + CO2 in the cytosol. carbonate hydro lyase carbon dioxide forming (EC 4.2.1.1), encoded by Shewanella_sp._NWS_MAG_00001__testmultiplegenomes.RAST.CDS.758 or Shewanella_sp._NWS_MAG_00001__testmultiplegenomes.RAST.CDS.739.
- 2 H+ + cbmt → CO2 + Ammonium in the cytosol. carbamate hydro lyase (EC 3.5.1.110, 4.2.1.104), encoded by unknown gene.

pyruvate fermentation to acetate and lactate I
- Pyruvate + NAD+ + CoA → CO2 + NADH + Acetyl-CoA in the cytosol. pyruvate NAD plus 2 oxidoreductase CoA acetylating (EC 1.2.1.-, 1.2.1.M10, 1.2.4.1), encoded by (Shewanella_sp._NWS_MAG_00001__testmultiplegenomes.RAST.CDS.2886 or Shewanella_sp._NWS_MAG_00001__testmultiplegenomes.RAST.CDS.1313) or Shewanella_sp._NWS_MAG_00001__testmultiplegenomes.RAST.CDS.2550 or Shewanella_sp._NWS_MAG_00001__testmultiplegenomes.RAST.CDS.2886 or (Shewanella_sp._NWS_MAG_00001__testmultiplegenomes.RAST.CDS.2551 or Shewanella_sp._NWS_MAG_00001__testmultiplegenomes.RAST.CDS.2885).

Taurine and hypotaurine metabolism
- Phosphate + Acetyl-CoA ⇌ CoA + Acetyl phosphate in the cytosol. acetyl CoA phosphate acetyltransferase (EC 2.3.1.8), encoded by Shewanella_sp._NWS_MAG_00001__testmultiplegenomes.RAST.CDS.2488 or Shewanella_sp._NWS_MAG_00001__testmultiplegenomes.RAST.CDS.1343.
- ATP + Acetate ⇌ ADP + Acetyl phosphate in the cytosol. ATP acetate phosphotransferase (EC 2.7.2.1, 2.7.2.15), encoded by Shewanella_sp._NWS_MAG_00001__testmultiplegenomes.RAST.CDS.2489 or Shewanella_sp._NWS_MAG_00001__testmultiplegenomes.RAST.CDS.410.

superoxide radicals degradation
- O2 + Hydrogen peroxide → 2 H+ + 2 Superoxide anion in the cytosol. superoxide superoxide oxidoreductase (EC 1.15.1.1), encoded by Shewanella_sp._NWS_MAG_00001__testmultiplegenomes.RAST.CDS.652 or Shewanella_sp._NWS_MAG_00001__testmultiplegenomes.RAST.CDS.886.

D-Alanine metabolism
- L-Alanine ⇌ D-Alanine in the cytosol. alanine racemase (EC 5.1.1.1), encoded by Shewanella_sp._NWS_MAG_00001__testmultiplegenomes.RAST.CDS.1978.

Carbon fixation pathways in prokaryotes
- H+ + FAD + Succinate → Fumarate + FADH2 in the cytosol. Succinate acceptor oxidoreductase (EC 1.3.99.1), encoded by Shewanella_sp._NWS_MAG_00001__testmultiplegenomes.RAST.CDS.1227 or Shewanella_sp._NWS_MAG_00001__testmultiplegenomes.RAST.CDS.1226.
- NADPH + Propenoyl-CoA ⇌ NADP+ + Propanoyl-CoA in the cytosol. propanoyl CoA NADP plus 2 oxidoreductase (EC 1.3.1.-, 1.3.1.84), encoded by Shewanella_sp._NWS_MAG_00001__testmultiplegenomes.RAST.CDS.3443.

pentose phosphate pathway (oxidative branch) I
- NADP+ + D-Glucose 6-phosphate → H+ + NADPH + 6-phospho-D-glucono-1,5-lactone in the cytosol. D glucose 6 phosphate NADP plus 1 oxidoreductase (EC 1.1.1.363, 1.1.1.49), encoded by Shewanella_sp._NWS_MAG_00001__testmultiplegenomes.RAST.CDS.2698.

Inositol phosphate metabolism
- H2O + 1D-myo-Inositol 1-phosphate → Phosphate + Myo-Inositol in the cytosol. 1D myo Inositol 1 phosphate phosphohydrolase (EC 3.1.3.25), encoded by Shewanella_sp._NWS_MAG_00001__testmultiplegenomes.RAST.CDS.1211.
- H2O + 1D-myo-Inositol 4-phosphate → Phosphate + Myo-Inositol in the cytosol. 1D myo Inositol 4 phosphate phosphohydrolase (EC 3.1.3.25), encoded by Shewanella_sp._NWS_MAG_00001__testmultiplegenomes.RAST.CDS.1211.

Butanoate metabolism
- ATP + CoA + Acetoacetate → H+ + Diphosphate + AMP + Acetoacetyl-CoA in the cytosol. Acetoacetate CoA ligase AMP forming (EC 6.2.1.16), encoded by Shewanella_sp._NWS_MAG_00001__testmultiplegenomes.RAST.CDS.531 or Shewanella_sp._NWS_MAG_00001__testmultiplegenomes.RAST.CDS.1257 or Shewanella_sp._NWS_MAG_00001__testmultiplegenomes.RAST.CDS.3405.
- H+ + alac_S → CO2 + actn_R in the cytosol. S 2 Hydroxy 2 methyl 3 oxobutanoate carboxy lyase (EC 4.1.1.5), encoded by Shewanella_sp._NWS_MAG_00001__testmultiplegenomes.RAST.CDS.1194.

Synthesis and degradation of ketone bodies
- Hydroxymethylglutaryl CoA ⇌ Acetyl-CoA + Acetoacetate in the cytosol. S 3 hydroxy 3 methylglutaryl CoA acetoacetate lyase acetyl CoA forming (EC 4.1.3.4), encoded by Shewanella_sp._NWS_MAG_00001__testmultiplegenomes.RAST.CDS.2690.

Tyrosine metabolism
- H+ + Fumarate + Acetoacetate ⇌ H2O + 4 Fumarylacetoacetate in the cytosol. 4 fumarylacetoacetate fumarylhydrolase (EC 3.7.1.2), encoded by Shewanella_sp._NWS_MAG_00001__testmultiplegenomes.RAST.CDS.2383.
- O2 + Homogentisate → H+ + 4 Maleylacetoacetate in the cytosol. Homogentisate oxygen 1 2 oxidoreductase decyclizing (EC 1.13.11.5), encoded by Shewanella_sp._NWS_MAG_00001__testmultiplegenomes.RAST.CDS.2534.

superpathway of (Kdo)2-lipid A biosynthesis
- D-Arabinose 5-phosphate ⇌ D-Ribulose 5-phosphate in the cytosol. D arabinose 5 phosphate aldose ketose isomerase (EC 5.3.1.13), encoded by Shewanella_sp._NWS_MAG_00001__testmultiplegenomes.RAST.CDS.598.

L-lysine biosynthesis I
- Pyruvate + L-Aspartate 4-semialdehyde → 2 H2O + H+ + 2,3-Dihydrodipicolinate in the cytosol. L Aspartate 4 semialdehyde hydro lyase adding pyruvate and cyclizing (EC 4.2.1.52), encoded by Shewanella_sp._NWS_MAG_00001__testmultiplegenomes.RAST.CDS.2032.

L-valine degradation I
- FADH2 + 2-Methylprop-2-enoyl-CoA → H+ + FAD + Isobutyryl-CoA in the cytosol. isobutyryl CoA dehydrogenase (EC 1.3.8.-), encoded by Shewanella_sp._NWS_MAG_00001__testmultiplegenomes.RAST.CDS.3050.

Aminobenzoate degradation
- H2O + 4-nitrophenyl phosphate(2-) → Phosphate + 4-Nitrophenol in the cytosol. 4 Nitrophenyl phosphate phosphohydrolase (EC 3.1.3.1, 3.1.3.2, 3.1.3.41), encoded by Shewanella_sp._NWS_MAG_00001__testmultiplegenomes.RAST.CDS.3088.

Selenocompound metabolism
- ATP + H2O + Selenide → 2 H+ + Phosphate + AMP + Selenophosphate in the cytosol. ATP selenide water phosphotransferase (EC 2.7.9.3), encoded by Shewanella_sp._NWS_MAG_00001__testmultiplegenomes.RAST.CDS.2211 or Shewanella_sp._NWS_MAG_00001__testmultiplegenomes.RAST.CDS.3030.

Cyanoamino acid metabolism
- L-Glutamate + L-3-Cyanoalanine ⇌ H2O + Gamma-Glutamyl-beta-cyanoalanine in the cytosol. 5 Glutamyl peptide amino acid 5 glutamyltransferase (EC 2.3.2.2), encoded by Shewanella_sp._NWS_MAG_00001__testmultiplegenomes.RAST.CDS.788.

Tryptophan metabolism
- 2 Amino 3 carboxymuconate semialdehyde → H2O + Quinolinate in the cytosol. R04293, encoded by unknown gene.

rubber biosynthesis
- Isopentenyl diphosphate + Farnesyl diphosphate → H+ + Diphosphate + Trans,trans,cis-Geranylgeranyl diphosphate in the cytosol. Farnesyl diphosphate Isopentenyl diphosphate farnesyl cistransferase (EC 2.5.1.-), encoded by Shewanella_sp._NWS_MAG_00001__testmultiplegenomes.RAST.CDS.688.

poly(ribitol phosphate) wall teichoic acid biosynthesis I (B. subtilis)
- UDP-N-acetyl-D-mannosamine + Undecaprenyl diphospho N-acetyl-glucosamine ⇌ UDP + acbdma14gapuc in the cytosol. UDP N acetyl D mannosamine N acetyl beta D glucosaminyldiphosphoundecaprenol beta 1 4 N acetylmannosaminyltransferase (EC 2.4.1.187), encoded by Shewanella_sp._NWS_MAG_00001__testmultiplegenomes.RAST.CDS.142.

formaldehyde oxidation II (glutathione-dependent)
- NADP+ + Hydroxymethylglutathione ⇌ H+ + NADPH + S-Formylglutathione in the cytosol. S hydroxymethylglutathione NADP plus oxidoreductase (EC 1.1.1.284), encoded by Shewanella_sp._NWS_MAG_00001__testmultiplegenomes.RAST.CDS.2071.

adenosylcobalamin biosynthesis II (aerobic)
- S-Adenosyl-L-methionine + Uroporphyrinogen III ⇌ H+ + S-Adenosyl-L-homocysteine + pre1 in the cytosol. S adenosyl L methionine uroporphyrinogen III C methyltransferase (EC 2.1.1.107), encoded by Shewanella_sp._NWS_MAG_00001__testmultiplegenomes.RAST.CDS.455.
- S-Adenosyl-L-methionine + pre1 ⇌ S-Adenosyl-L-homocysteine + Dihydrosirohydrochlorin in the cytosol. S adenosyl L methionine precorrin 1 C methyltransferase (EC 2.1.1.107), encoded by Shewanella_sp._NWS_MAG_00001__testmultiplegenomes.RAST.CDS.455.

ophiobolin F biosynthesis
- Isopentenyl diphosphate + Geranylgeranyl diphosphate → H+ + Diphosphate + All trans Pentaprenyl diphosphate in the cytosol. geranylgeranyl diphosphate isopentenyl diphosphate transtransferase (EC 2.5.1.81), encoded by Shewanella_sp._NWS_MAG_00001__testmultiplegenomes.RAST.CDS.1608.

long-chain fatty acid activation
- ATP + CoA + Tetradecanoate (n-C14:0) → H+ + Diphosphate + AMP + Tetradecanoyl-CoA (n-C14:0CoA) in the cytosol. acyl coenzyme A ligase (EC 6.2.1.3), encoded by Shewanella_sp._NWS_MAG_00001__testmultiplegenomes.RAST.CDS.3405 or Shewanella_sp._NWS_MAG_00001__testmultiplegenomes.RAST.CDS.1257 or Shewanella_sp._NWS_MAG_00001__testmultiplegenomes.RAST.CDS.531.
- ATP + CoA + Octadecanoate (n-C18:0) → H+ + Diphosphate + AMP + Stearoyl-CoA (n-C18:0CoA) in the cytosol. acyl coenzyme A ligase (EC 6.2.1.3), encoded by Shewanella_sp._NWS_MAG_00001__testmultiplegenomes.RAST.CDS.531 or Shewanella_sp._NWS_MAG_00001__testmultiplegenomes.RAST.CDS.1257 or Shewanella_sp._NWS_MAG_00001__testmultiplegenomes.RAST.CDS.3405.

S-adenosyl-L-methionine cycle I
- S-Ribosyl-L-homocysteine → 4,5-dihydroxy-2,3-pentanedione + L-Homocysteine in the cytosol. S ribosylhomocysteine lyase (EC 4.4.1.21), encoded by Shewanella_sp._NWS_MAG_00001__testmultiplegenomes.RAST.CDS.3118.

Geraniol degradation
- 3hgcoa ⇌ Acetate + 7moonlcoa in the cytosol. 3 hydroxy 3 4 methylpent 3 en 1 ylglutaryl CoA acetate lyase 7 methyl 3 oxooct 6 enoyl CoA forming (EC 4.1.3.26, 4.1.3.4), encoded by Shewanella_sp._NWS_MAG_00001__testmultiplegenomes.RAST.CDS.2690.

9-decynoate biosynthesis
- ATP + ACP + Decanoate (n-C10:0) → H+ + Diphosphate + AMP + Decanoyl-ACP (n-C10:0ACP) in the cytosol. acyl acyl carrier protein synthetase n C10 0 (EC 6.2.1.20), encoded by Shewanella_sp._NWS_MAG_00001__testmultiplegenomes.RAST.CDS.1897 or Shewanella_sp._NWS_MAG_00001__testmultiplegenomes.RAST.CDS.1898 or Shewanella_sp._NWS_MAG_00001__testmultiplegenomes.RAST.CDS.670.

enterobacterial common antigen biosynthesis
- UDP-N-acetyl-D-glucosamine + Undecaprenyl phosphate ⇌ UMP + Undecaprenyl diphospho N-acetyl-glucosamine in the cytosol. UDP N acetyl D glucosamine undecaprenyl phosphate N acetyl D glucosamine phosphotransferase (EC 2.7.8.33), encoded by Shewanella_sp._NWS_MAG_00001__testmultiplegenomes.RAST.CDS.155 or Shewanella_sp._NWS_MAG_00001__testmultiplegenomes.RAST.CDS.1023 or Shewanella_sp._NWS_MAG_00001__testmultiplegenomes.RAST.CDS.1090.

ATP biosynthesis
- ADP [cytosol] + Phosphate [cytosol] + 4 H+ [extracellular space] ⇌ ATP [cytosol] + H2O [cytosol] + 3 H+ [cytosol]. F1 ATPase (EC 3.6.3.14, 7.1.2.2), encoded by Shewanella_sp._NWS_MAG_00001__testmultiplegenomes.RAST.CDS.2742 or Shewanella_sp._NWS_MAG_00001__testmultiplegenomes.RAST.CDS.2743 or (Shewanella_sp._NWS_MAG_00001__testmultiplegenomes.RAST.CDS.2739 and Shewanella_sp._NWS_MAG_00001__testmultiplegenomes.RAST.CDS.2745 and Shewanella_sp._NWS_MAG_00001__testmultiplegenomes.RAST.CDS.2737 and Shewanella_sp._NWS_MAG_00001__testmultiplegenomes.RAST.CDS.2740 and Shewanella_sp._NWS_MAG_00001__testmultiplegenomes.RAST.CDS.2738 and Shewanella_sp._NWS_MAG_00001__testmultiplegenomes.RAST.CDS.2741) or Shewanella_sp._NWS_MAG_00001__testmultiplegenomes.RAST.CDS.2744.

superpathway of histidine, purine, and pyrimidine biosynthesis
- dhor_S + Ubiquinone-8 → Orotate + Ubiquinol-8 in the cytosol. S dihydroorotate quinone oxidoreductase (EC 1.3.3.1, 1.3.5.2), encoded by Shewanella_sp._NWS_MAG_00001__testmultiplegenomes.RAST.CDS.1260.

sporopollenin precursors biosynthesis
- H2O + Dodecanoyl-CoA (n-C12:0CoA) → H+ + CoA + Dodecanoate (n-C12:0) in the cytosol. lauroyl CoA hydrolase (EC 3.1.2.2), encoded by Shewanella_sp._NWS_MAG_00001__testmultiplegenomes.RAST.CDS.2218.

Biosynthesis of unsaturated fatty acids
- H2O + Stearoyl-CoA (n-C18:0CoA) → H+ + CoA + Octadecanoate (n-C18:0) in the cytosol. Stearoyl CoA hydrolase (EC 3.1.2.2), encoded by Shewanella_sp._NWS_MAG_00001__testmultiplegenomes.RAST.CDS.2218.

glycerol-3-phosphate to cytochrome bo oxidase electron transfer
- Glycerol 3-phosphate + Ubiquinone-8 → Dihydroxyacetone phosphate + Ubiquinol-8 in the cytosol. sn glycerol 3 phosphate ubiquinone 8 oxidoreductase (EC 1.1.5.3, 1.1.99.5), encoded by Shewanella_sp._NWS_MAG_00001__testmultiplegenomes.RAST.CDS.799.
- Glycerol 3-phosphate + 2-Demethylmenaquinone 8 → Dihydroxyacetone phosphate + 2-Demethylmenaquinol 8 in the cytosol. anaerobic glycerol 3 phosphate dehydrogenase (EC 1.1.5.3, 1.1.99.5), encoded by Shewanella_sp._NWS_MAG_00001__testmultiplegenomes.RAST.CDS.799.

Lipid A-core biosynthesis (E. coli K-12)
- 3 H+ + ADP-L-glycero-D-manno-heptose + KDO(2)-lipid (A) → ADP + Heptosyl-kdo2-lipidA in the cytosol. RXN0 5118c (EC 2.4.-.-), encoded by unknown gene.
- ADP-L-glycero-D-manno-heptose + Heptosyl-kdo2-lipidA ⇌ ADP + Heptosyl-heptosyl-kdo2-lipidA in the cytosol. RXN0 5061c (EC 2.-.-.-), encoded by Shewanella_sp._NWS_MAG_00001__testmultiplegenomes.RAST.CDS.2045 or Shewanella_sp._NWS_MAG_00001__testmultiplegenomes.RAST.CDS.2246.

aerobic respiration I (cytochrome c)
- H+ + NADH + Ubiquinone-8 → NAD+ + Ubiquinol-8 in the cytosol. dihydronicotinamide adenine dinucleotide coenzyme Q reductase (EC 1.6.5.2, 1.6.5.3, 1.6.5.9), encoded by Shewanella_sp._NWS_MAG_00001__testmultiplegenomes.RAST.CDS.2185 or Shewanella_sp._NWS_MAG_00001__testmultiplegenomes.RAST.CDS.2767.
- Succinate + Ubiquinone-8 → Fumarate + Ubiquinol-8 in the cytosol. fumarate reductase complex ie FRD involved in anaerobic respiration repressed in aerobic respiration (EC 1.3.5.1, 1.3.99.1), encoded by (Shewanella_sp._NWS_MAG_00001__testmultiplegenomes.RAST.CDS.1227 and Shewanella_sp._NWS_MAG_00001__testmultiplegenomes.RAST.CDS.1226) or Shewanella_sp._NWS_MAG_00001__testmultiplegenomes.RAST.CDS.1506 or (Shewanella_sp._NWS_MAG_00001__testmultiplegenomes.RAST.CDS.1228 or Shewanella_sp._NWS_MAG_00001__testmultiplegenomes.RAST.CDS.1507).

bis(tungstenpterin) cofactor biosynthesis
- ATP [cytosol] + H2O [cytosol] + Tungstate [extracellular space] → H+ [cytosol] + ADP [cytosol] + Phosphate [cytosol] + Tungstate [cytosol]. tungstate transport via ABC system periplasm (EC 7.3.2.g), encoded by Shewanella_sp._NWS_MAG_00001__testmultiplegenomes.RAST.CDS.865 or Shewanella_sp._NWS_MAG_00001__testmultiplegenomes.RAST.CDS.864 or Shewanella_sp._NWS_MAG_00001__testmultiplegenomes.RAST.CDS.863.

superpathway of phospholipid biosynthesis I (bacteria)
- Glycerol 3-phosphate + Stearoyl-CoA (n-C18:0CoA) → CoA + 1-octadecanoyl-sn-glycerol 3-phosphate in the cytosol. acyl CoA sn glycerol 3 phosphate 1 O acyltransferase (EC 2.3.1.15), encoded by Shewanella_sp._NWS_MAG_00001__testmultiplegenomes.RAST.CDS.2913.

base-degraded thiamine salvage
- H2O + H+ + (4-amino-2-methylpyrimidin-5-yl)methanaminium ⇌ Ammonium + 4-Amino-5-hydroxymethyl-2-methylpyrimidine in the cytosol. 4 amino 5 aminomethyl 2 methylpyrimidine aminohydrolase (EC 3.5.99.2), encoded by Shewanella_sp._NWS_MAG_00001__testmultiplegenomes.RAST.CDS.1406.

thiamine diphosphate biosynthesis I (E. coli)
- 2 H+ + 2-Methyl-4-amino-5-hydroxymethylpyrimidine diphosphate + 2-[(2R,5Z)-2-Carboxy-4-methylthiazol-5(2H)-ylidene]ethyl phosphate → Diphosphate + CO2 + Thiamin monophosphate in the cytosol. thiamin phosphate synthase (EC 2.5.1.3), encoded by Shewanella_sp._NWS_MAG_00001__testmultiplegenomes.RAST.CDS.714 or Shewanella_sp._NWS_MAG_00001__testmultiplegenomes.RAST.CDS.1408.

lipoate biosynthesis and incorporation III (Bacillus)
- Octanoyl-ACP (n-C8:0ACP) + Gcv-H ⇌ H+ + ACP + N(6)-octanoyl-L-lysine residue in the cytosol. octanoyl GcvH transferase (EC 2.3.1.181), encoded by Shewanella_sp._NWS_MAG_00001__testmultiplegenomes.RAST.CDS.2888.

L-lysine degradation VII
- Hydrogen peroxide + 6-Amino-2-oxohexanoate → H2O + CO2 + 5-Aminopentanoate in the cytosol. RXN 8243c, encoded by unknown gene.

thiazole biosynthesis II (aerobic bacteria)
- Diphosphate + Adenylated-ThiS-Proteins → ATP + C-terminal Gly-Gly residue in the cytosol. ATP ThiS adenylyltransferase (EC 2.7.7.73, 2.7.7.M15), encoded by Shewanella_sp._NWS_MAG_00001__testmultiplegenomes.RAST.CDS.715.
- 2 H2O + H+ + 2-[(2R,5Z)-2-Carboxy-4-methylthiazol-5(2H)-ylidene]ethyl phosphate + C-terminal Gly-Gly residue → 1-deoxy-D-xylulose 5-phosphate + imogly + C-terminal Gly-NH-CH(2)-C(O)SH residue in the cytosol. thiazole synthase (EC 2.8.1.10), encoded by Shewanella_sp._NWS_MAG_00001__testmultiplegenomes.RAST.CDS.717.

guanylyl molybdenum cofactor biosynthesis
- GTP + Mo-molybdopterin ⇌ Diphosphate + MGD in the cytosol. MobA (EC 2.7.7.77), encoded by Shewanella_sp._NWS_MAG_00001__testmultiplegenomes.RAST.CDS.866.

glycogen degradation I
- Phosphate + Maltotetraose → D-Glucose 1-phosphate + Maltotriose in the cytosol. maltodextrin phosphorylase (EC 2.4.1.1), encoded by Shewanella_sp._NWS_MAG_00001__testmultiplegenomes.RAST.CDS.701.

biotin biosynthesis II
- L-Lysine + 8-Amino-7-oxononanoate ⇌ 7,8-Diaminononanoate + L 2 Aminoadipate 6 semialdehyde in the cytosol. L lysine 8 amino 7 oxononanoate aminotransferase (EC 2.6.1.105), encoded by Shewanella_sp._NWS_MAG_00001__testmultiplegenomes.RAST.CDS.2319.

bis(guanylyl molybdenum cofactor) biosynthesis
- H+ + Mo-molybdopterin + M02488 ⇌ H2O + bis(molybdenum cofactor) in the cytosol. R_rxn41683, encoded by Shewanella_sp._NWS_MAG_00001__testmultiplegenomes.RAST.CDS.866.
- 2 GTP + bis(molybdenum cofactor) ⇌ 2 Diphosphate + bis(guanylyl molybdopterin) cofactor in the cytosol. R_rxn44539 (EC 2.7.7.77), encoded by Shewanella_sp._NWS_MAG_00001__testmultiplegenomes.RAST.CDS.866.

thiazole biosynthesis I (facultative anaerobic bacteria)
- NADPH + S-Adenosyl-L-methionine + L-Tyrosine ⇌ NADP+ + L-Methionine + 5'-Deoxyadenosine + imogly + P-Cresol in the cytosol. R_rxn42709 (EC 4.1.99.19), encoded by Shewanella_sp._NWS_MAG_00001__testmultiplegenomes.RAST.CDS.718.

methylerythritol phosphate pathway I
- H2O + 1-hydroxy-2-methyl-2-(E)-butenyl 4-diphosphate + Oxidized-flavodoxins ⇌ 2 H+ + 2-C-methyl-D-erythritol 2,4-cyclodiphosphate + Reduced-flavodoxins in the cytosol. R_rxn43581 (EC 1.17.7.3), encoded by Shewanella_sp._NWS_MAG_00001__testmultiplegenomes.RAST.CDS.241.

prenylated FMNH2 biosynthesis
- Reduced FMN + DMAP ⇌ Phosphate + 3,3,4,5-tetramethyl-7-[(2S,3S,4R)-2,3,4-trihydroxy-5-(phosphonatooxy)pentyl]-2,3-dihydro-1H,7H-naphtho[1,8-fg]pteridine-9,11(8H,10H)-dione in the cytosol. R_rxn46694 (EC 2.5.1.129), encoded by Shewanella_sp._NWS_MAG_00001__testmultiplegenomes.RAST.CDS.537.